AGORA2 Ureaplasma parvum serovar 3 str ATCC 27815: Pyrimidine synthesis
Organism: Ureaplasma parvum serovar 3 str ATCC 27815
5 reactions and 6 genes.

1. CTP Synthase (Glutamine), EC 6.3.4.2
   ATP + L-glutamine + H2O + UTP → ADP + CTP + L-glutamate + 2 H+ + phosphate  (cytosol)
   Genes: 505682.4.291_19.peg

2. Uridine Kinase (ATP:Uridine), EC 2.7.1.213, 2.7.1.48
   ATP + Uridine → ADP + H+ + UMP  (cytosol)
   Genes: udk or udk

3. uridine kinase (GTP:Uridine), EC 2.7.1.48
   GTP + Uridine → GDP + H+ + UMP  (cytosol)
   Genes: udk or udk

4. uridine kinase (ITP:Uridine), EC 2.7.1.48
   ITP(3-) + Uridine → H+ + IDP(3-) + UMP  (cytosol)
   Genes: udk or udk

5. yUMP synthetase, EC 4.2.1.70
   alpha-D-Ribose 5-phosphate + uracil ⇌ H2O + Pseudouridine 5-phosphate  (cytosol)
   Genes: (truA and (truB or truB)) or (UPA3_RS00590 and UPA3_RS01650 and unknown genes